HOT1A3_5OrMore_nogap_model_SEED_model (wosnat/HOT1A3-model), a genome-scale metabolic model of an organism or community that the file does not name: subsystems with one or two reactions
The model file names no subsystems; reactions are grouped by the subsystem or pathway that their identifiers have in BiGG, VMH, KEGG or MetaCyc, so a group may be only a fragment of its pathway.

1. acetyl CoA phosphate acetyltransferase, EC 2.3.1.8
   Phosphate + Acetyl-CoA → CoA + Acetylphosphate  (cytosol_0)
   Genes: ACZ81_RS07135
2. ATP:acetate phosphotransferase, EC 2.7.2.1, 2.7.2.15
   ADP + Acetylphosphate → ATP + Acetate  (cytosol_0)
   Genes: ACZ81_RS07130
Subsystem: Taurine and hypotaurine metabolism

1. ATP:glycerol 3-phosphotransferase, EC 2.7.1.30
   ATP + Glycerol → ADP + H+ + Glycerol-3-phosphate  (cytosol_0)
   Genes: ACZ81_RS01015
Subsystem: Glycerolipid metabolism

1. 2 Oxoglutarate dehydrogenase complex, EC 1.2.1.M9, 1.2.4.2, 1.8.1.4
   NAD + CoA + 2-Oxoglutarate → NADH + CO2 + Succinyl-CoA  (cytosol_0)
   Genes: ACZ81_RS09795
Subsystem: superpathway of cytosolic glycolysis (plants), pyruvate dehydrogenase and TCA cycle

1. F1 ATPase, EC 3.6.3.14, 7.1.2.2
   4 H+ [extracellular_0] + Phosphate [cytosol_0] + ADP [cytosol_0] → ATP [cytosol_0] + 3 H+ [cytosol_0] + H2O [cytosol_0]
   Genes: unknown gene
Subsystem: ATP biosynthesis

1. GTP:alpha-D-mannose-1-phosphate guanylyltransferase, EC 2.7.7.13
   GTP + D-Mannose1-phosphate → PPi + GDP-mannose  (cytosol_0)
   Genes: ACZ81_RS17255 or ACZ81_RS07965
2. GDP mannose 4 6 hydro lyase GDP 4 dehydro 6 deoxy D mannose forming, EC 4.2.1.47
   GDP-mannose → H2O + GDP-4-dehydro-D-rhamnose  (cytosol_0)
   Genes: ACZ81_RS17155
Subsystem: Fructose and mannose metabolism

1. D arabinose 5 phosphate aldose ketose isomerase, EC 5.3.1.13
   D-Arabinose5-phosphate ⇌ D-Ribulose5-phosphate  (cytosol_0)
   Genes: ACZ81_RS03755
Subsystem: superpathway of (Kdo)2-lipid A biosynthesis

1. ATP selenate adenylyltransferase, EC 2.7.7.4
   ATP + Selenate → PPi + H+ + Adenylylselenate  (cytosol_0)
   Genes: ACZ81_RS06080 or ACZ81_RS06095
Subsystem: Selenocompound metabolism

1. 3-Hydroxy-L-kynurenine hydrolase, EC 3.7.1.3
   H2O + 3-Hydroxy-L-kynurenine → L-Alanine + H+ + 3-Hydroxyanthranilate  (cytosol_0)
   Genes: ACZ81_RS08290
2. rxn02989
   2-Amino-3-carboxymuconate semialdehyde → H2O + Quinolinate  (cytosol_0)
   Genes: unknown gene
Subsystem: Tryptophan metabolism

1. 1D myo Inositol 1 phosphate phosphohydrolase, EC 3.1.3.25
   H2O + Inositol 1-phosphate → Phosphate + L-Inositol  (cytosol_0)
   Genes: ACZ81_RS13565
2. 1D myo Inositol 4 phosphate phosphohydrolase, EC 3.1.3.25
   H2O + Inositol 4-phosphate → Phosphate + L-Inositol  (cytosol_0)
   Genes: ACZ81_RS13565
Subsystem: Inositol phosphate metabolism

1. sucrose phosphate alpha D glucosyltransferase, EC 2.4.1.7
   Phosphate + Sucrose ⇌ D-Fructose + Glucose-1-phosphate  (cytosol_0)
   Genes: ACZ81_RS12205
2. ATP alpha D glucose 1 phosphate adenylyltransferase, EC 2.7.7.27
   ATP + Glucose-1-phosphate → PPi + ADPglucose  (cytosol_0)
   Genes: ACZ81_RS08230
Subsystem: Starch and sucrose metabolism

1. Homogentisate:oxygen 1,2-oxidoreductase (decyclizing), EC 1.13.11.5
   O2 + Homogentisate → H+ + 4-Maleylacetoacetate  (cytosol_0)
   Genes: ACZ81_RS07495
Subsystem: Tyrosine metabolism

1. FMNH2:NAD+ oxidoreductase, EC 1.5.1.-, 1.5.1.29, 1.5.1.39
   NADH + FMN + 2 H+ → NAD + FMNH2  (cytosol_0)
   Genes: ACZ81_RS17435
Subsystem: Butirosin and neomycin biosynthesis

1. 5 amino 6 D ribitylaminouracil butanedionetransferase, EC 2.5.1.78
   4--1-D-Ribitylamino-5-aminouracil + 3-4-dihydroxy-2-butanone4-phosphate → 2 H2O + Phosphate + H+ + 6-7-Dimethyl-8--1-D-ribityllumazine  (cytosol_0)
   Genes: ACZ81_RS13025
2. 6 7 Dimethyl 8 1 D ribityllumazine 6 7 dimethyl 8 1 D ribityllumazine 2 3 butanediyltransferase, EC 2.5.1.9
   H+ + 2 6-7-Dimethyl-8--1-D-ribityllumazine → Riboflavin + 4--1-D-Ribitylamino-5-aminouracil  (cytosol_0)
   Genes: ACZ81_RS13035
Subsystem: Riboflavin metabolism

1. GTP 7,8-8,9-dihydrolase, EC 3.5.4.16
   H2O + GTP → Formate + H+ + 7,8-Dihydroneopterin 3'-triphosphate  (cytosol_0)
   Genes: ACZ81_RS18665 or ACZ81_RS18145
Subsystem: superpathway of chorismate metabolism

1. 6-Amino-2-oxohexanoate cyclation
   2-Oxo-6-aminocaproate → H2O + H+ + delta1-Piperideine-2-carboxylate  (cytosol_0)
   Genes: unknown gene
Subsystem: Lysine degradation

1. UDP-N-acetylmuramate:L-alanine ligase (ADP-forming), EC 6.3.2.8
   ATP + L-Alanine + UDP-MurNAc → ADP + Phosphate + H+ + UDP-N-acetylmuramoyl-L-alanine  (cytosol_0)
   Genes: ACZ81_RS14760
2. UDP-N-acetylmuramoyl-L-alanine:D-glutamate ligase(ADP-forming), EC 6.3.2.9
   ATP + D-Glutamate + UDP-N-acetylmuramoyl-L-alanine → ADP + Phosphate + H+ + UDP-N-acetylmuramoyl-L-alanyl-D-glutamate  (cytosol_0)
   Genes: ACZ81_RS14775
Subsystem: D-Glutamine and D-glutamate metabolism

1. rxn11040, EC 1.1.1.343, 1.1.1.44
   NAD + 6-Phospho-D-gluconate → NADH + CO2 + D-Ribulose5-phosphate  (cytosol_0)
   Genes: ACZ81_RS11705
Subsystem: heterolactic fermentation

1. O3-Acetyl-L-serine acetate-lyase (adding hydrogen sulfide), EC 2.5.1.47
   O-Acetyl-L-serine + Selenide ⇌ Acetate + H+ + Selenocysteine  (cytosol_0)
   Genes: ACZ81_RS10910
Subsystem: superpathway of seleno-compound metabolism

1. 3 Hydroxybutanoate NAD plus oxidoreductase, EC 1.1.1.30
   NAD + (R)-3-Hydroxybutanoate ⇌ NADH + H+ + Acetoacetate  (cytosol_0)
   Genes: ACZ81_RS07005
Subsystem: Synthesis and degradation of ketone bodies

1. 6-thioinosine 5'-monophosphate:NAD+ oxidoreductase, EC 1.1.1.205
   H2O + NAD + 6-Thioinosine 5'-monophosphate ⇌ NADH + H+ + 6-Thioxanthine 5'-monophosphate  (cytosol_0)
   Genes: ACZ81_RS13430
Subsystem: Drug metabolism - other enzymes

1. Pantoate beta alanine ligase AMP forming, EC 6.3.2.1
   ATP + beta-Alanine + Pantoate → PPi + AMP + 2 H+ + PAN  (cytosol_0)
   Genes: ACZ81_RS17830
Subsystem: beta-Alanine metabolism

1. RXN-8243
   H2O2 + 2-Oxo-6-aminocaproate → H2O + CO2 + 5-Aminopentanoate  (cytosol_0)
   Genes: unknown gene
Subsystem: L-lysine degradation VII

1. pyruvate:NAD+ 2-oxidoreductase (CoA-acetylating), EC 1.2.1.-, 1.2.1.M10, 1.2.4.1
   NAD + CoA + Pyruvate → NADH + CO2 + Acetyl-CoA  (cytosol_0)
   Genes: ACZ81_RS14650
Subsystem: pyruvate fermentation to acetate and lactate I

1. Fe2 plus NAD plus oxidoreductase, EC 1.16.1.7
   2 Fe2+ + NAD + H+ ⇌ 2 fe3 + NADH  (cytosol_0)
   Genes: unknown gene
Subsystem: iron reduction and absorption